# Cardiolipin Biosynthesis CL(14:1(11Z)/16:0/16:1(11Z)/26:1(9Z)) (SMP0009139, PW009997)

Organism: Saccharomyces cerevisiae
Category: Metabolic

## Reactions
1. Hydrogen Ion + Glycerone phosphate + NADPH => NADP + Glycerol 3-phosphate
2. (2E)-Hexadecenoyl-CoA + Glycerol 3-phosphate => Coenzyme A + 1-palmitoylglycerol 3-phosphate; enzyme: Glycerol-3-phosphate O-acyltransferase (GPT2, SCT1)
3. Palmityl-CoA + 1-palmitoylglycerol 3-phosphate => Coenzyme A + PA(14:1(11Z)/16:0); enzyme: oleoyl-CoA: lysophosphatidate acyltransferase (LOA1, ALE1, TGL4, SLC1, TGL5)
4. Transport: PA(14:1(11Z)/16:0) [Mitochondrial Outer Membrane] => PA(14:1(11Z)/16:0) [Inner Membrane]; transporter: Ups1/Mdm35p heterodimer (UPS1, MDM35)
5. Transport: PA(14:1(11Z)/16:0) [Endoplasmic Reticulum] => PA(14:1(11Z)/16:0) [Mitochondrial Outer Membrane]; transporter: ERMES COMPLEX (MMM1, MDM12, MDM10, MDM34)
6. PA(14:1(11Z)/16:0) + Cytidine triphosphate + Hydrogen Ion => CDP-DG(14:1(11Z)/16:0) + Pyrophosphate; enzyme: Phosphatidate cytidylyltransferase (CDS1, TAM41); EC 2.7.7.41
7. CDP-DG(14:1(11Z)/16:0) + Glycerol 3-phosphate => Cytidine monophosphate + PGP(14:1(11Z)/16:0) + Hydrogen Ion; enzyme: CDP-diacylglycerol--glycerol-3-phosphate 3-phosphatidyltransferase (PGS1); EC 2.7.8.5
8. Water + PGP(14:1(11Z)/16:0) => PG(14:1(11Z)/16:0) + Phosphate; enzyme: Phosphatidylglycerophosphatase GEP4, mitochondrial (GEP4); EC 3.1.3.27
9. CDP-DG(16:1(11Z)/26:1(9Z)) + PG(14:1(11Z)/16:0) => Cytidine monophosphate + Hydrogen Ion + CL(14:1(11Z)/16:0/16:1(11Z)/26:1(9Z)); enzyme: Cardiolipin synthase (CMP-forming) (CRD1); EC 2.7.8.41
10. CL(14:1(11Z)/16:0/16:1(11Z)/26:1(9Z)) => CL(14:1(11Z)/16:0/16:1(11Z)/26:1(9Z)) (the change is not specified)
11. CL(14:1(11Z)/16:0/16:1(11Z)/26:1(9Z)) => 1-MLCL(0:0/16:0/16:0/16:0); enzyme: lipase Cldp1 (CENPK1137D_3078)
12. 1-MLCL(0:0/16:0/16:0/16:0) => 2-MLCL(16:0/16:0/16:0/0:0)
13. 2-MLCL(16:0/16:0/16:0/0:0) => 2-MLCL(16:0/16:0/16:0/0:0) (the change is not specified)
14. 2-MLCL(16:0/16:0/16:0/0:0) => CL(14:1(11Z)/16:0/16:1(11Z)/26:1(9Z)); enzyme: transacylase Taz1p (CENPK1137D_1833)

## Proteins
Glycerol-3-phosphate O-acyltransferase 2 (GPT2, P36148); Glycerol-3-phosphate O-acyltransferase 1 (SCT1, P32784); acyl-CoA:lyso-phospholipid acyltransferase (ALE1, Q08548); Probable 1-acyl-sn-glycerol-3-phosphate acyltransferase (SLC1, P33333); Lipase 4 (TGL4, P36165); Lysophosphatidic acid:oleoyl-CoA acyltransferase 1 (LOA1, Q06508); Lipase 5 (TGL5, Q12043); CDP-diacylglycerol--glycerol-3-phosphate 3-phosphatidyltransferase (PGS1, P25578); Phosphatidate cytidylyltransferase, mitochondrial (TAM41, P53230); Phosphatidylglycerophosphatase GEP4, mitochondrial (GEP4, P38812); Protein UPS1, mitochondrial (UPS1, Q05776); Mitochondrial distribution and morphology protein 34 (MDM34, P53083); Phosphatidate cytidylyltransferase (CDS1, P38221); Mitochondrial distribution and morphology protein 35 (MDM35, O60200); Maintenance of mitochondrial morphology protein 1 (MMM1, P41800); Mitochondrial distribution and morphology protein 10 (MDM10, P18409); Mitochondrial distribution and morphology protein 12 (MDM12, Q92328); Cardiolipin synthase (CMP-forming) (CRD1, Q07560); lipase Cldp1 (CENPK1137D_3078, N1P9W4); transacylase Taz1p (CENPK1137D_1833, N1NWI7)

## Metabolites
(2E)-Hexadecenoyl-CoA; 1-MLCL(0:0/16:0/16:0/16:0); 1-palmitoylglycerol 3-phosphate; 2-MLCL(16:0/16:0/16:0/0:0); CDP-DG(14:1(11Z)/16:0); CDP-DG(16:1(11Z)/26:1(9Z)); CL(14:1(11Z)/16:0/16:1(11Z)/26:1(9Z)); Coenzyme A; Cytidine monophosphate; Cytidine triphosphate; Glycerol 3-phosphate; Glycerone phosphate; Hydrogen Ion; NADP; NADPH; PA(14:1(11Z)/16:0); PG(14:1(11Z)/16:0); PGP(14:1(11Z)/16:0); Palmityl-CoA; Phosphate; Pyrophosphate; Water

## Description
The biosynthesis of cardiolipin (CL) begins in the endoplasmic reticulum. Glycerone phosphate interacts with an NADPH resulting in the release of NADP and glycerol 3-phosphate. Glycerol 3-phosphate reacts with glycerol-3-phosphate O-acyltransferase resulting in the release of 1-acyl-sn-glycerol 3-phosphate (lysophosphatidic acid or LysoPA). The resulting compound reacts with an acyl-CoA via lysophosphatidate acyltransferase, resulting in the release of a phosphatidic acid (PA or 1,2-diacyl-sn-glycerol 3-phosphate). Phosphatidic acid is transported to the mitochondrial outer membrane. Once in, it gets transported into the mitochondrial inner membrane. The phosphatidic acid reacts with cytidine triphosphate through a phosphatidate cytidyltransferase resulting in the release of a CDP-diacylglycerol (CDP-DG). The resulting compound reacts with a glycerol 3-phosphate through a CDP-diacylglycerol-glycerol-3-phosphate 3-phosphatidyltransferase resulting in the release of cytidine monophosphate and phosphatidylglycerophosphate (PGP). PGP reacts with phosphatidylglycerophosphatase GEP4 resulting in the release of phosphatidylglycerol (PG). PG reacts with a CDP-DG through a cardiolipin synthase resulting in the release of CL and cytidine monophosphate. Cardiolipin remodelling begins with the removal of an acyl chain to form 1-monolysocardiolipin (1-MLCL) via the lipase Cld1p. This is followed by the enzyme Taz1p transferring an acyl chain from a phospholipid (e.g. phosphatidylcholine) to reform cardiolipin.